Organism: Homo sapiens
Category: Metabolite Pathway / Metabolic

## Summary
A triglyceride (TG, triacylglycerol, TAG, or triacylglyceride) is an ester derived from glycerol and three fatty acids. Triglycerides are the main constituents of body fat in humans and other animals, as well as vegetable fat. They are also present in the blood to enable the bidirectional transference of adipose fat and blood glucose from the liver, and are a major component of human skin oils. (Wikipedia) De novo biosynthesis of triglycerides is also known as the phosphatidic acid pathway, and it is mainly associated with the liver and adipose tissue. All membrane-localized enzymes are coloured dark green in the image. First, dihydroxyacetone phosphate (or glycerone phosphate) from glycolysis is used by the cytosolic enzyme glycerol-3-phosphate dehydrogenase [NAD(+)] to synthesize sn-glycerol 3-phosphate. Second, the mitochondrial outer membrane enzyme glycerol-3-phosphate acyltransferase esterifies an acyl-group to the sn-1 position of sn-glycerol 3-phosphate to form 1-acyl-sn-glycerol 3-phosphate (lysophosphatidic acid or LPA). The next three steps are localized to the endoplasmic reticulum membrane. The enzyme 1-acyl-sn-glycerol-3-phosphate acyltransferase converts LPA into phosphatidic acid (1,2-diacyl-sn-glycerol 3-phosphate) by esterifying an acyl-group to the sn-2 position of the glycerol backbone. Next, magnesium-dependent phosphatidate phosphatase catalyzes the conversion of phosphatidic acid into diacylglycerol. Last, the enzyme diacylglycerol O-acyltransferase synthesizes triacylglycerol from diacylglycerol and a fatty acyl-CoA.

## Reactions
1. NADH + Dihydroxyacetone phosphate + Hydrogen Ion => NAD + Glycerol 3-phosphate; catalyst: Glycerol-3-phosphate dehydrogenase [NAD(+)], cytoplasmic (GPD1)
2. Meadoyl-CoA + Glycerol 3-phosphate => Coenzyme A + LPA(20:3(5Z,8Z,11Z)/0:0); catalyst: Glycerol-3-phosphate acyltransferase 1, mitochondrial (GPAM)
3. Arachidonyl-CoA + LPA(20:3(5Z,8Z,11Z)/0:0) => Coenzyme A + PA(20:3(5Z,8Z,11Z)/20:4(5Z,8Z,11Z,14Z)); catalyst: 1-acyl-sn-glycerol-3-phosphate acyltransferase alpha (AGPAT1)
4. PA(20:3(5Z,8Z,11Z)/20:4(5Z,8Z,11Z,14Z)) + Water => DG(20:3(5Z,8Z,11Z)/20:4(5Z,8Z,11Z,14Z)/0:0) + Phosphate; catalyst: Phosphatidate phosphatase LPIN1 (LPIN1)
5. DG(20:3(5Z,8Z,11Z)/20:4(5Z,8Z,11Z,14Z)/0:0) + gamma-Linolenoyl-CoA => Coenzyme A + TG(20:3(5Z,8Z,11Z)/20:4(5Z,8Z,11Z,14Z)/18:3(6Z,9Z,12Z)); catalyst: Diacylglycerol O-acyltransferase 1 (DGAT1)

## Linked pathways
Glycolysis via Dihydroxyacetone phosphate

## Proteins
Glycerol-3-phosphate acyltransferase 1, mitochondrial (GPAM, Q9HCL2); Glycerol-3-phosphate dehydrogenase [NAD(+)], cytoplasmic (GPD1, P21695); 1-acyl-sn-glycerol-3-phosphate acyltransferase alpha (AGPAT1, Q99943); Diacylglycerol O-acyltransferase 1 (DGAT1, O75907); Phosphatidate phosphatase LPIN1 (LPIN1, Q14693)

## Metabolites
Arachidonyl-CoA; Coenzyme A; DG(20:3(5Z,8Z,11Z)/20:4(5Z,8Z,11Z,14Z)/0:0); Dihydroxyacetone phosphate; Glycerol 3-phosphate; Hydrogen Ion; LPA(20:3(5Z,8Z,11Z)/0:0); Meadoyl-CoA; NAD; NADH; PA(20:3(5Z,8Z,11Z)/20:4(5Z,8Z,11Z,14Z)); Phosphate; TG(20:3(5Z,8Z,11Z)/20:4(5Z,8Z,11Z,14Z)/18:3(6Z,9Z,12Z)); Water; gamma-Linolenoyl-CoA

## References
PMID 18238778, PMID 21873652, PMID 16214399, PMID 8944226, PMID 24549054, PMID 7772607, PMID 14702039, PMID 17974005

Pathway: De Novo Triacylglycerol Biosynthesis TG(20:3(5Z,8Z,11Z)/20:4(5Z,8Z,11Z,14Z)/18:3(6Z,9Z,12Z)) (SMP0023253, PW024128)